One subsystem of Blautia_7 (cgj-tang/MAMBO_MCMC_run), a genome-scale metabolic model of an organism or community that the file does not name: 37 reactions and 24 genes.
The model file names no subsystems; reactions are grouped by the subsystem or pathway that their identifiers have in BiGG, VMH, KEGG or MetaCyc, so a group may be only a fragment of its pathway.

1. precorrin-6Y:NADP+ oxidoreductase, EC 1.3.1.54
   NADP + Precorrin 6B <-> NADPH + H+ + Precorrin 6A  (cytosol_0)
   Genes: kb|g.2145.peg.74

2. Nicotinate-nucleotide:dimethylbenzimidazole, EC 2.4.2.21
   Nicotinate ribonucleotide + Dimethylbenzimidazole <-> H+ + Niacin + alpha-Ribazole 5'-phosphate  (cytosol_0)
   Genes: kb|g.2145.peg.981

3. alpha-ribazole 5-phosphate phosphatase, EC 3.1.3.73
   H2O + alpha-Ribazole 5'-phosphate -> Phosphate + H+ + alpha-Ribazole  (cytosol_0)
   Genes: kb|g.2145.peg.603

4. Adenosylcobalamin 5'-phosphate synthase, EC 2.7.8.26
   alpha-Ribazole + Adenosylcobinamide-GDP <-> GMP + Calomide  (cytosol_0)
   Genes: kb|g.2145.peg.847

5. cob(I)alamin adenosyltransferase, EC 2.5.1.17
   ATP + Cbl <-> Calomide + Triphosphate  (cytosol_0)
   Genes: kb|g.2145.peg.2749

6. ATP:cobinamide Cobeta-adenosyltransferase, EC 2.5.1.17
   ATP + Cobinamide <-> Triphosphate + Adenosyl cobinamide  (cytosol_0)
   Genes: kb|g.2145.peg.2749

7. ATP:cob(I)yrinic acid-a,c-diamide Cobeta-adenosyltransferase, EC 2.5.1.17
   ATP + Cob(I)yrinate diamide <-> Triphosphate + Adenosyl cobyrinate diamide  (cytosol_0)
   Genes: kb|g.2145.peg.2749

8. adenosylcobyric acid synthase (glutamine-hydrolysing), EC 6.3.5.10
   4 H2O + 4 ATP + 4 L-Glutamine + Adenosyl cobyrinate diamide <-> 4 ADP + 4 Phosphate + 4 L-Glutamate + 4 H+ + Adenosylcobyric acid  (cytosol_0)
   Genes: kb|g.2145.peg.480

9. rxn06979, EC 6.3.5.11
   2 H2O + 2 ATP + 2 L-Glutamine + Cobyrinate <-> 2 ADP + 2 Phosphate + 2 L-Glutamate + 2 H+ + Cob(II)yrinate diamide  (cytosol_0)
   Genes: kb|g.2145.peg.217

10. L-Glutamate:tRNA(Glu) ligase (AMP-forming), EC 6.1.1.17, 6.1.1.24
   ATP + L-Glutamate + H+ + tRNA-Glu -> PPi + AMP + L-Glutamyl-tRNA-Glu  (cytosol_0)
   Genes: kb|g.2145.peg.347

11. L-glutamate-semialdehyde: NADP+, EC 1.2.1.70
   NADPH + H+ + L-Glutamyl-tRNA-Glu <-> NADP + L-Glutamate1-semialdehyde + tRNA-Glu  (cytosol_0)
   Genes: kb|g.2145.peg.424

12. (S)-4-Amino-5-oxopentanoate 4,5-aminomutase, EC 5.4.3.8
   5-Aminolevulinate <-> L-Glutamate1-semialdehyde  (cytosol_0)
   Genes: kb|g.2145.peg.16

13. adenosylcobyric acid:(R)-1-aminopropan-2-ol ligase (ADP-forming), EC 6.3.1.10
   ATP + 1-Aminopropan-2-ol + Adenosylcobyric acid <-> ADP + Phosphate + H+ + Adenosyl cobinamide  (cytosol_0)
   Genes: kb|g.2145.peg.673

14. rxn04413, EC 2.7.1.156
   GTP + Adenosyl cobinamide <-> GDP + H+ + Adenosyl cobinamide phosphate  (cytosol_0)
   Genes: kb|g.2145.peg.47

15. adenosylcobyric acid:(R)-1-aminopropan-2-yl phosphate ligase, EC 6.3.1.10
   ATP + (R)-1-Aminopropan-2-yl phosphate + Adenosylcobyric acid <-> ADP + Phosphate + 2 H+ + Adenosyl cobinamide phosphate  (cytosol_0)
   Genes: kb|g.2145.peg.673

16. Adenosyl cobinamide phosphate guanyltransferase, EC 2.7.7.62
   GTP + H+ + Adenosyl cobinamide phosphate <-> PPi + Adenosylcobinamide-GDP  (cytosol_0)
   Genes: kb|g.2145.peg.47

17. Adenosyl cobinamide kinase, EC 2.7.1.156
   ATP + Adenosyl cobinamide <-> ADP + H+ + Adenosyl cobinamide phosphate  (cytosol_0)
   Genes: kb|g.2145.peg.47

18. 5-Aminolevulinate hydro-lyase(adding 5-aminolevulinate and, EC 4.2.1.24
   2 5-Aminolevulinate -> 2 H2O + H+ + Porphobilinogen  (cytosol_0)
   Genes: (kb|g.2145.peg.2277) or (kb|g.2145.peg.126)

19. Porphobilinogen ammonia-lyase (polymerizing), EC 2.5.1.61, 4.3.1.8
   H2O + 4 Porphobilinogen -> 4 NH3 + Hydroxymethylbilane  (cytosol_0)
   Genes: kb|g.2145.peg.680

20. Hydroxymethylbilane hydro-lyase(cyclizing), EC 4.2.1.75
   Hydroxymethylbilane <-> H2O + UroporphyrinogenIII  (cytosol_0)
   Genes: kb|g.2145.peg.162

21. S-Adenosyl-L-methionine:uroporphyrin-III C-methyltransferase, EC 2.1.1.107
   2 S-Adenosyl-L-methionine + UroporphyrinogenIII <-> 2 S-Adenosyl-homocysteine + 2 H+ + Precorrin 2  (cytosol_0)
   Genes: kb|g.2145.peg.162

22. S-Adenosyl-L-methionine:precorrin-4 C20-methyltransferase, EC 2.1.1.130
   S-Adenosyl-L-methionine + H+ + Precorrin 2 <-> S-Adenosyl-homocysteine + Precorrin 3A  (cytosol_0)
   Genes: kb|g.2145.peg.555

23. rxn07589, EC 2.1.1.196
   S-Adenosyl-L-methionine + Cobalt-precorrin 7 <-> CO2 + S-Adenosyl-homocysteine + Cobalt-precorrin 8  (cytosol_0)
   Genes: kb|g.2145.peg.74

24. rxn07587, EC 2.1.1.195
   S-Adenosyl-L-methionine + Cobalt-precorrin 5B <-> S-Adenosyl-homocysteine + H+ + Cobalt-precorrin 6  (cytosol_0)
   Genes: kb|g.2145.peg.119

25. S-Adenosyl-L-methionine:1-precorrin-6Y C5,15-methyltransferase, EC 2.1.1.132
   2 S-Adenosyl-L-methionine + Precorrin 6B <-> CO2 + 2 S-Adenosyl-homocysteine + 2 H+ + Precorrin 8  (cytosol_0)
   Genes: kb|g.2145.peg.74

26. S-adenosyl-L-methionine:precorrin-4 C11 methyltransferase, EC 2.1.1.133
   S-Adenosyl-L-methionine + Precorrin 4 <-> S-Adenosyl-homocysteine + H+ + Precorrin 5  (cytosol_0)
   Genes: kb|g.2145.peg.809

27. cobalt-precorrin-4 methyltransferase, EC 2.1.1.133
   S-Adenosyl-L-methionine + Cobalt-precorrin 4 <-> S-Adenosyl-homocysteine + Cobalt-precorrin 5  (cytosol_0)
   Genes: kb|g.2145.peg.809

28. S-Adenosyl-L-methionine:precorrin-3B C17-methyltransferase, EC 2.1.1.131
   S-Adenosyl-L-methionine + Precorrin 3B <-> S-Adenosyl-homocysteine + 2 H+ + Precorrin 4  (cytosol_0)
   Genes: kb|g.2145.peg.438

29. precorrin-3B C17-methyltransferase, EC 2.1.1.131
   S-Adenosyl-L-methionine + Cobalt-precorrin 3 <-> S-Adenosyl-homocysteine + H+ + Cobalt-precorrin 4  (cytosol_0)
   Genes: kb|g.2145.peg.438

30. rxn07588, EC 2.1.1.-, 2.1.1.132
   S-Adenosyl-homocysteine + H+ + Cobalt-precorrin 7 -> S-Adenosyl-L-methionine + Cobalt-precorrin 6B  (cytosol_0)
   Genes: unknown gene

31. precorrin-6A reductase, EC 1.3.1.54
   NADPH + H+ + Cobalt-precorrin 6 <-> NADP + Cobalt-precorrin 6B  (cytosol_0)
   Genes: kb|g.2145.peg.74

32. rxn07586, EC 3.7.1.12
   H2O + Cobalt-precorrin 5 <-> H+ + Acetaldehyde + Cobalt-precorrin 5B  (cytosol_0)
   Genes: kb|g.2145.peg.332

33. Precorrin 8X 11,12-methylmutase, EC 5.4.1.2, 5.4.99.61
   H+ + Precorrin 8 <-> Hydrogenobyrinate  (cytosol_0)
   Genes: kb|g.2145.peg.116

34. precorrin-8X methylmutase, EC 5.4.1.2, 5.4.99.60
   Cobalt-precorrin 8 <-> Cobyrinate  (cytosol_0)
   Genes: kb|g.2145.peg.116

35. S-Adenosyl-L-methionine:uroporphyrin-III C-methyltransferase, EC 1.3.1.76
   NAD + Precorrin 2 <-> NADH + H+ + Sirohydrochlorin  (cytosol_0)
   Genes: kb|g.2145.peg.162

36. S-Adenosyl-L-methionine:uroporphyrin-III C-methyltransferase, EC 4.99.1.4
   Sirohydrochlorin + Fe2+ -> 2 H+ + Siroheme  (cytosol_0)
   Genes: unknown gene

37. L-threonine-O-3-phosphate carboxy-lyase, EC 4.1.1.81
   H+ + L-Threonine phosphate <-> CO2 + (R)-1-Aminopropan-2-yl phosphate  (cytosol_0)
   Genes: (kb|g.2145.peg.341) or (kb|g.2145.peg.904)

Genes: kb|g.2145.peg.74, kb|g.2145.peg.332, kb|g.2145.peg.673, kb|g.2145.peg.555, kb|g.2145.peg.981, kb|g.2145.peg.116, kb|g.2145.peg.119, kb|g.2145.peg.2277, kb|g.2145.peg.126, kb|g.2145.peg.47, kb|g.2145.peg.809, kb|g.2145.peg.2749, kb|g.2145.peg.162, kb|g.2145.peg.16, kb|g.2145.peg.603, kb|g.2145.peg.341, kb|g.2145.peg.904, kb|g.2145.peg.217, kb|g.2145.peg.680, kb|g.2145.peg.424, kb|g.2145.peg.347, kb|g.2145.peg.438, kb|g.2145.peg.847, kb|g.2145.peg.480

Subsystem: Porphyrin and chlorophyll metabolism